Reactions with no subsystem in Leyella stercorea DSM 18206
Subsystem of Prevotella_stercorea_DSM_18206 (opencobra/cobratoolbox), a genome-scale metabolic model of Leyella stercorea DSM 18206. It holds 1 reaction.

1. biomass337
   35.5403 H2O + 0.21909 L-glutamate(1-) + 0.0030965 acyl carrier protein + 0.0030965 CoA + 0.0030965 NADP+ + 40.1102 ATP + 0.13541 GTP + 0.21909 L-glutamine + 0.0030965 Adenosylcobalamin + 0.20083 L-aspartate(1-) + 0.0030965 10-Formyltetrahydrofolate + 0.0030965 5,6,7,8-Tetrahydrofolate + 0.42793 L-alanine + 0.50987 Glycine + 0.079264 L-histidine + 0.37539 L-leucine + 0.21107 L-threonine + 0.0030965 2-Demethylmenaquinone 8 + 0.0030965 S-Adenosyl-L-methionine + 0.0030965 Menaquinone 8 + 0.076146 L-cysteine + 0.2467 L-argininium(1+) + 0.20083 L-asparagine + 0.0030965 calcium(2+) + 0.0030965 Mn2+ + 0.0030965 Zinc + 0.010648 Phosphatidylglycerol (dioctadecanoyl, n-C18:0) + 0.010648 cardiolipin (tetraoctadecanoyl, n-C18:0) + 0.010648 Phosphatidylglycerol (14-methyl-hexadecanoyl, anteiso-C17) + 0.010648 cardiolipin (14-methyl-hexadecanoyl, anteiso-C17) + 0.010648 Phosphatidylglycerol (15-methyl-hexadecanoyl, iso-C17) + 0.010648 cardiolipin (15-methyl-hexadecanoyl, iso-C17) + 0.084104 CTP + 0.0030965 Co2+ + 0.090832 UTP + 0.17946 L-serine + 0.0030965 Ubiquinone-8 + 0.0030965 Cu2+ + 0.28544 L-lysinium(1+) + 0.0030965 NAD+ + 0.0030965 Fe2+ + 0.0030965 Fe3+ + 0.0030965 FAD + 0.016343 dTTP + 0.016343 dATP + 0.1278 L-methionine + 0.15452 L-phenylalanine + 0.18435 L-proline + 0.12068 L-tyrosine + 0.0030965 Reduced glutathione + 0.0030965 Protoheme + 0.025011 core oligosaccharide lipid A + 0.2418 L-isoleucine + 0.025011 Undecaprenyl diphosphate + 0.0030965 potassium + 0.0030965 5-Methyltetrahydrofolate + 0.0030965 magnesium + 0.0030965 Putrescine + 0.015699 dGTP + 0.015699 dCTP + 0.025011 Peptidoglycan polymer (n subunits) + 0.0030965 Pyridoxal 5'-phosphate + 0.010648 phosphatidylethanolamine (dioctadecanoyl, n-C18:0) + 0.010648 Phosphatidylethanolamine (14-methyl-hexadecanoyl, anteiso-C17) + 0.010648 Phosphatidylethanolamine (15-methyl-hexadecanoyl, iso-C17) + 0.0030965 Riboflavin + 0.0030965 Siroheme + 0.0030965 sulfate + 0.0030965 Spermidine + 0.0030965 Thiamine diphosphate + 0.047202 L-tryptophan + 0.35223 L-valine + DNA replication + Protein biosynthesis + 0.0030965 Chloride + RNA transcription → 40 H+ + 39.9969 phosphate + 0.4846 Diphosphate + 40 ADP + 0.0030965 apoprotein + 0.0030965 Cobinamide + Produced biomass + 0.0030965 5,6-Dimethylbenzimidazole + 0.025011 Peptidoglycan polymer (n-1 subunits)  (cytosol)